One subsystem of draftMeliloti (diCenzo-GC/Tn-Core), a genome-scale metabolic model of an organism or community that the file does not name: 117 reactions and 242 genes (part 2 of 2).
The model file names no subsystems; reactions are grouped by the subsystem or pathway that their identifiers have in BiGG, VMH, KEGG or MetaCyc, so a group may be only a fragment of its pathway.

- ATP [cytosol] + H2O [cytosol] + Isethionate [extracellular space] -> H+ [cytosol] + ADP [cytosol] + Phosphate [cytosol] + Isethionate [cytosol]. Isethionate transport via ABC system, encoded by unknown genes and smb20569. PROTEIN_ASSOCIATION:(Unknown and Unknown and smb20569)
- ATP [cytosol] + H2O [cytosol] + butanesulfonate [extracellular space] -> H+ [cytosol] + ADP [cytosol] + Phosphate [cytosol] + butanesulfonate [cytosol]. butanesulfonate transport via ABC system, encoded by smb20569 and unknown genes. PROTEIN_ASSOCIATION:(smb20569 and Unknown and Unknown)
- ATP [cytosol] + H2O [cytosol] + BET [extracellular space] -> H+ [cytosol] + ADP [cytosol] + Phosphate [cytosol] + BET [cytosol]. Glycine betaine transport via ABC system (EC 3.A.1.12.-), encoded by sma1466 or (smc04311 or sma1729). PROTEIN_ASSOCIATION:(sma1466 or (smc04311 or sma1729))
- H+ [cytosol] + Phosphate [cytosol] -> H+ [extracellular space] + Phosphate [extracellular space]. Inorganic phosphate transporter (EC 2.A.20.-.-), encoded by smc02861 or smc00827. PROTEIN_ASSOCIATION:(smc02861 or smc00827)
- 2 H+ [extracellular space] + L-Malate [extracellular space] <-> 2 H+ [cytosol] + L-Malate [cytosol]. Malate transport via proton symport (2 H), encoded by smb20611. PROTEIN_ASSOCIATION:smb20611
- ATP [cytosol] + H2O [cytosol] + Gly-Tyr [extracellular space] -> H+ [cytosol] + ADP [cytosol] + Phosphate [cytosol] + Gly-Tyr [cytosol]. Gly-Try ABC transporters (EC 3.A.1.5.-), encoded by smb21198 or (smc00786 or smc01525 or sma0302) or smb21196. PROTEIN_ASSOCIATION:(smb21198 or (smc00786 or smc01525 or sma0302) or smb21196)
- ATP [cytosol] + H2O [cytosol] + Sulfate [extracellular space] -> H+ [cytosol] + ADP [cytosol] + Phosphate [cytosol] + Sulfate [cytosol]. sulfate transporting ATPase (EC 3.6.3.25), encoded by (smb21133 or sma2069) and smb21131 and (sma2067 or smb21130) and smb21132. PROTEIN_ASSOCIATION:((smb21133 or sma2069) and smb21131 and (sma2067 or smb21130) and smb21132)
- H+ [extracellular space] + Sulfate [extracellular space] <-> H+ [cytosol] + Sulfate [cytosol]. sulfate transport in via proton symport (EC 2.A.53.-.-), encoded by smc00476 or smb20070. PROTEIN_ASSOCIATION:(smc00476 or smb20070)
- ATP [cytosol] + H2O [cytosol] + fe3 [extracellular space] -> H+ [cytosol] + ADP [cytosol] + Phosphate [cytosol] + fe3 [cytosol]. ATP phosphohydrolase ferric ion transporting (EC 3.6.3.30, 7.2.2.e), encoded by unknown gene. PROTEIN_ASSOCIATION:Unknown
- H+ [cytosol] + Na+ [extracellular space] <-> H+ [extracellular space] + Na+ [cytosol]. Proton sodium antiport, encoded by sma1913. PROTEIN_ASSOCIATION:sma1913
- ATP [cytosol] + H2O [cytosol] + L-Proline [extracellular space] -> H+ [cytosol] + ADP [cytosol] + Phosphate [cytosol] + L-Proline [cytosol]. nonpolar amino acid transporting ATPase (EC 3.6.3.22), encoded by sma1466 or (sma1729 or smc04311). PROTEIN_ASSOCIATION:(sma1466 or (sma1729 or smc04311))
- H+ [extracellular space] + Mn2+ [extracellular space] -> H+ [cytosol] + Mn2+ [cytosol]. manganese transport in via proton symport (EC 2.A.55.-.-), encoded by sma1115. PROTEIN_ASSOCIATION:sma1115
- Co2+ [cytosol] <-> Co2+ [extracellular space]. cobalt transport in/out via permease (no H+), encoded by smc00978 or smc00399 or smc00874. PROTEIN_ASSOCIATION:(smc00978 or smc00399 or smc00874)
- ATP [cytosol] + H2O [cytosol] + L-Methionine S-oxide [extracellular space] -> H+ [cytosol] + ADP [cytosol] + Phosphate [cytosol] + L-Methionine S-oxide [cytosol]. L-methionine S-oxide transport via ABC system, encoded by smc03158 and smc02661 and (smc04236 or smc03157). PROTEIN_ASSOCIATION:(smc03158 and smc02661 and (smc04236 or smc03157))
- ATP [cytosol] + H2O [cytosol] + Hg2+ [cytosol] -> H+ [cytosol] + ADP [cytosol] + Phosphate [cytosol] + Hg2+ [extracellular space]. Mercury (Hg+2) ABC transporter, encoded by sma1013 or smc04128 or sma1163 or sma1087 or smb21578. PROTEIN_ASSOCIATION:(sma1013 or smc04128 or sma1163 or sma1087 or smb21578)
- ATP [cytosol] + H2O [cytosol] + Ala-Leu [extracellular space] -> H+ [cytosol] + ADP [cytosol] + Phosphate [cytosol] + Ala-Leu [cytosol]. oligopeptide transporting ATPase (EC 3.6.3.23, 3.A.1.5.-), encoded by smb21198 or (sma0302 or smc00786 or smc01525) or smb21196. PROTEIN_ASSOCIATION:(smb21198 or (sma0302 or smc00786 or smc01525) or smb21196)
- ATP [cytosol] + H2O [cytosol] + L-Cysteate [extracellular space] -> H+ [cytosol] + ADP [cytosol] + Phosphate [cytosol] + L-Cysteate [cytosol]. cysteate transport via ABC system, encoded by smb20569 and unknown genes. PROTEIN_ASSOCIATION:(smb20569 and Unknown and Unknown)
- ATP [cytosol] + H2O [cytosol] + gly-asp-L [extracellular space] -> H+ [cytosol] + ADP [cytosol] + Phosphate [cytosol] + gly-asp-L [cytosol]. oligopeptide transporting ATPase (EC 3.6.3.23), encoded by smb21198 or (sma0302 or smc01525 or smc00786) or smb21196. PROTEIN_ASSOCIATION:(smb21198 or (sma0302 or smc01525 or smc00786) or smb21196)
- ATP [cytosol] + H2O [cytosol] + Fe(III)dicitrate [extracellular space] -> H+ [cytosol] + ADP [cytosol] + Phosphate [cytosol] + Fe(III)dicitrate [cytosol]. Fe(III)dicitrate-ABC transport (EC 3.6.3.34, 7.2.2.r), encoded by smb21430 and unknown gene. PROTEIN_ASSOCIATION:(smb21430 and Unknown)
- H+ [extracellular space] + Nitrate [extracellular space] <-> H+ [cytosol] + Nitrate [cytosol]. nitrate transport in via proton symport, encoded by smb20436. PROTEIN_ASSOCIATION:smb20436
- 2 H+ [cytosol] + Ubiquinol-8 [cytosol] + Nitrate [cytosol] -> H2O [cytosol] + 2 H+ [extracellular space] + Nitrite [cytosol] + Ubiquinone-8 [cytosol]. Nitrate reductase (Ubiquinol-8) (EC 1.7.99.4), encoded by smb20986 or sma1236 or (sma1233 and (sma0659 or sma0657 or sma1232) and unknown genes. PROTEIN_ASSOCIATION:(smb20986 or sma1236 or (sma1233 and (sma0659 or sma0657 or sma1232) and Unknown and Unknown))
- Phosphate [extracellular space] + 3 Na+ [extracellular space] <-> Phosphate [cytosol] + 3 Na+ [cytosol]. phosphate transport inout via three Na plus symporter (EC 2.A.58.-.-), encoded by smb20153 or smb21536 or smc00233. PROTEIN_ASSOCIATION:(smb20153 or smb21536 or smc00233)
- ATP [cytosol] + H2O [cytosol] + MOPS [extracellular space] -> H+ [cytosol] + ADP [cytosol] + Phosphate [cytosol] + MOPS [cytosol]. MOPS transport via ABC system, encoded by unknown genes and smb20569. PROTEIN_ASSOCIATION:(Unknown and Unknown and smb20569)
- 2 H+ [cytosol] + 0.5 O2 [cytosol] + Menaquinol 8 [cytosol] -> H2O [cytosol] + 2 H+ [extracellular space] + Menaquinone 8 [cytosol]. cytochrome oxidase bd (menaquinol-8: 2 protons), encoded by smc00188 or smb21487 or smc02255 or smc00187 or smb21489 or smc02254 or smc02463 or smb22024 or smb21488. PROTEIN_ASSOCIATION:(smc00188 or smb21487 or smc02255 or smc00187 or smb21489 or smc02254 or smc02463 or smb22024 or smb21488)
- H+ [extracellular space] + HYXN [extracellular space] <-> H+ [cytosol] + HYXN [cytosol]. Hypoxanthine ion-coupled transport, encoded by sma1717 or smb21281. PROTEIN_ASSOCIATION:(sma1717 or smb21281)
- ATP [cytosol] + H2O [cytosol] + Sulfoacetate [extracellular space] -> H+ [cytosol] + ADP [cytosol] + Phosphate [cytosol] + Sulfoacetate [cytosol]. sulfoacetate transport via ABC system, encoded by smb20569 and unknown genes. PROTEIN_ASSOCIATION:(smb20569 and Unknown and Unknown)
- ATP [cytosol] + H2O [cytosol] + gly-pro-L [extracellular space] -> H+ [cytosol] + ADP [cytosol] + Phosphate [cytosol] + gly-pro-L [cytosol]. Dipeptide transport via ABC system (gly-pro-L) (EC 3.A.1.5.-), encoded by smb21198 or (smc01525 or smc00786 or sma0302) or smb21196. PROTEIN_ASSOCIATION:(smb21198 or (smc01525 or smc00786 or sma0302) or smb21196)
- 6 H+ [cytosol] + 0.5 O2 [cytosol] + 2 Cytochrome c2+ [cytosol] <-> H2O [cytosol] + 4 H+ [extracellular space] + 2 Cytochrome c3+ [cytosol]. cytochrome-c oxidase (H+/e- = 2) (EC 1.9.3.1), encoded by smc03941 and (smb21370 or smc00010) and (smb21370 or smc00013) and (smc00009 or sma1104 or smb21368). PROTEIN_ASSOCIATION:(smc03941 and (smb21370 or smc00010) and (smb21370 or smc00013) and (smc00009 or sma1104 or smb21368))
- ATP [cytosol] + H2O [cytosol] + H2S2O3 [extracellular space] -> H+ [cytosol] + ADP [cytosol] + Phosphate [cytosol] + H2S2O3 [cytosol]. thiosulfate transport via ABC system (EC 3.6.3.25, 7.3.2.d), encoded by (sma2069 or smb21133) or (smb21130 or sma2067). PROTEIN_ASSOCIATION:((sma2069 or smb21133) or (smb21130 or sma2067))
- ATP [cytosol] + H2O [cytosol] + Maltohexaose [extracellular space] -> H+ [cytosol] + ADP [cytosol] + Phosphate [cytosol] + Maltohexaose [cytosol]. maltohexaose transport via ABC system, encoded by (smb21104 or smb20659 or smb20326 or smb21459) or (smb20658 or smb20327 or smb21458 or smb21105) or (smb21460 or smb21106 or smb20328 or smb21216 or smb20661 or smb21152) or (smb21103 or smb20325 or smb21461). PROTEIN_ASSOCIATION:((smb21104 or smb20659 or smb20326 or smb21459) or (smb20658 or smb20327 or smb21458 or smb21105) or (smb21460 or smb21106 or smb20328 or smb21216 or smb20661 or smb21152) or (smb21103 or smb20325 or smb21461))
- ATP [cytosol] + H2O [cytosol] + Gly-Leu [extracellular space] -> H+ [cytosol] + ADP [cytosol] + Phosphate [cytosol] + Gly-Leu [cytosol]. Gly-Leu ABC transporters (EC 3.A.1.5.-), encoded by smb21198 or (sma0302 or smc01525 or smc00786) or smb21196. PROTEIN_ASSOCIATION:(smb21198 or (sma0302 or smc01525 or smc00786) or smb21196)
- ATP [cytosol] + H2O [cytosol] + L-Isoleucine [extracellular space] -> H+ [cytosol] + ADP [cytosol] + Phosphate [cytosol] + L-Isoleucine [cytosol]. nonpolar amino acid transporting ATPase (EC 3.6.3.22), encoded by (smc01948 or smc03119) or (smc00078 or smc00513 or smc01946) or (smc01950 or smc03117) or smc01949 or (smc01951 or smc02359 or smb20787). PROTEIN_ASSOCIATION:((smc01948 or smc03119) or (smc00078 or smc00513 or smc01946) or (smc01950 or smc03117) or smc01949 or (smc01951 or smc02359 or smb20787))
- ATP [cytosol] + H2O [cytosol] + BIOT [extracellular space] -> H+ [cytosol] + ADP [cytosol] + Phosphate [cytosol] + BIOT [cytosol]. Biotin ABC transporter, encoded by smc00964. PROTEIN_ASSOCIATION:smc00964
- H+ [extracellular space] + K+ [cytosol] <-> H+ [cytosol] + K+ [extracellular space]. potassium transport out via proton antiport (EC 2.A.37.-.-), encoded by (smc00937 or sma1691) or smc01046. PROTEIN_ASSOCIATION:((smc00937 or sma1691) or smc01046)
- ATP [cytosol] + H2O [cytosol] + Mn2+ [extracellular space] -> H+ [cytosol] + ADP [cytosol] + Phosphate [cytosol] + Mn2+ [cytosol]. ABC type manganese permease complex (EC 3.6.3.35, 3.A.1.15.-, 7.2.2.c), encoded by smc02507 and smc02506 and smc02508 and smc02509. PROTEIN_ASSOCIATION:(smc02507 and smc02506 and smc02508 and smc02509)
- O2 [extracellular space] <-> O2 [cytosol]. O2 transport via diffusion, encoded by unknown gene. PROTEIN_ASSOCIATION:Unknown
- ATP [cytosol] + H2O [cytosol] + Vitamin B12 [extracellular space] -> H+ [cytosol] + ADP [cytosol] + Phosphate [cytosol] + Vitamin B12 [cytosol]. Vitamin ABC transport, encoded by unknown gene and sma1741 and unknown gene. PROTEIN_ASSOCIATION:(Unknown and sma1741 and Unknown)
- H+ [extracellular space] + Choline [extracellular space] <-> H+ [cytosol] + Choline [cytosol]. choline transport via proton symport, encoded by smb20333. PROTEIN_ASSOCIATION:smb20333
- 2 H+ [extracellular space] + L-Aspartate [extracellular space] <-> 2 H+ [cytosol] + L-Aspartate [cytosol]. Aspartate transport via proton symport (2 H), encoded by smb20611. PROTEIN_ASSOCIATION:smb20611
- ATP [cytosol] + H2O [cytosol] + gly-glu-L [extracellular space] -> H+ [cytosol] + ADP [cytosol] + Phosphate [cytosol] + gly-glu-L [cytosol]. Dipeptide transport via ABC system (gly-glu), encoded by smb21198 or (smc01525 or smc00786 or sma0302) or smb21196. PROTEIN_ASSOCIATION:(smb21198 or (smc01525 or smc00786 or sma0302) or smb21196)
- ATP [cytosol] + H2O [cytosol] + methanesulfonate [extracellular space] -> H+ [cytosol] + ADP [cytosol] + Phosphate [cytosol] + methanesulfonate [cytosol]. methanesulfonate transport via ABC system, encoded by smb20569 and unknown genes. PROTEIN_ASSOCIATION:(smb20569 and Unknown and Unknown)
- ATP [cytosol] + H2O [cytosol] + Ala-Gln [extracellular space] -> H+ [cytosol] + ADP [cytosol] + Phosphate [cytosol] + Ala-Gln [cytosol]. oligopeptide transporting ATPase (EC 3.6.3.23, 3.A.1.5.-), encoded by smb21198 or (sma0302 or smc01525 or smc00786) or smb21196. PROTEIN_ASSOCIATION:(smb21198 or (sma0302 or smc01525 or smc00786) or smb21196)
- H+ [extracellular space] + Uracil [extracellular space] <-> H+ [cytosol] + Uracil [cytosol]. Uracil permease (EC 2.A.40.-.-), encoded by smc00922. PROTEIN_ASSOCIATION:smc00922
- ATP [cytosol] + H2O [cytosol] + met-L-ala-L [extracellular space] -> H+ [cytosol] + ADP [cytosol] + Phosphate [cytosol] + met-L-ala-L [cytosol]. Dipeptide transport via ABC system (met-ala) (EC 3.A.1.5.-), encoded by smb21198 or (smc01525 or smc00786 or sma0302) or smb21196. PROTEIN_ASSOCIATION:(smb21198 or (smc01525 or smc00786 or sma0302) or smb21196)
- ATP [cytosol] + H2O [cytosol] + L-Valine [extracellular space] -> H+ [cytosol] + ADP [cytosol] + Phosphate [cytosol] + L-Valine [cytosol]. nonpolar amino acid transporting ATPase (EC 3.6.3.22), encoded by (smc03119 or smc01948) or (smc00078 or smc00513 or smc01946) or (smc03117 or smc01950) or smc01949 or (smb20787 or smc01951 or smc02359). PROTEIN_ASSOCIATION:((smc03119 or smc01948) or (smc00078 or smc00513 or smc01946) or (smc03117 or smc01950) or smc01949 or (smb20787 or smc01951 or smc02359))
- ATP [cytosol] + H2O [cytosol] + gly-asn-L [extracellular space] -> H+ [cytosol] + ADP [cytosol] + Phosphate [cytosol] + gly-asn-L [cytosol]. Dipeptide transport via ABC system (gly-asn) (EC 3.A.1.5.-), encoded by smb21198 or (sma0302 or smc01525 or smc00786) or smb21196. PROTEIN_ASSOCIATION:(smb21198 or (sma0302 or smc01525 or smc00786) or smb21196)
- K+ [extracellular space] <-> K+ [cytosol]. Potassium uptake (EC 1.A.1.-.-), encoded by sma0630 or smc00028 or sma0937 or smc04176 or sma1582 or smb21251. PROTEIN_ASSOCIATION:(sma0630 or smc00028 or sma0937 or smc04176 or sma1582 or smb21251)
- ATP [cytosol] + H2O [cytosol] + Ala-His [extracellular space] -> H+ [cytosol] + ADP [cytosol] + Phosphate [cytosol] + Ala-His [cytosol]. oligopeptide transporting ATPase (EC 3.6.3.23, 3.A.1.5.-), encoded by smb21198 or (smc01525 or smc00786 or sma0302) or smb21196. PROTEIN_ASSOCIATION:(smb21198 or (smc01525 or smc00786 or sma0302) or smb21196)
- ATP [cytosol] + H2O [cytosol] + Thiamin [extracellular space] -> H+ [cytosol] + ADP [cytosol] + Phosphate [cytosol] + Thiamin [cytosol]. thiamine transport via ABC system (EC 7.6.2.p), encoded by smc03869 and smc03871 and smc03870. PROTEIN_ASSOCIATION:(smc03869 and smc03871 and smc03870)
- CO2 [extracellular space] <-> CO2 [cytosol]. CO2 transporter via diffusion, encoded by unknown gene. PROTEIN_ASSOCIATION:Unknown
- ATP [cytosol] + H2O [cytosol] + D-Glucose [extracellular space] -> H+ [cytosol] + ADP [cytosol] + Phosphate [cytosol] + D-Glucose [cytosol]. D-Glucose-ABC transport (EC 7.5.2.-), encoded by unknown gene and smc02471 and unknown gene. PROTEIN_ASSOCIATION:(Unknown and smc02471 and Unknown)
- H2O [cytosol] + D-Glucose [cytosol] + Ubiquinone-8 [extracellular space] -> H+ [cytosol] + GLCN [cytosol] + Ubiquinol-8 [extracellular space]. Glucose dehydrogenase (ubiquinone-8 as acceptor), encoded by smc00110. PROTEIN_ASSOCIATION:smc00110
- Cl- [extracellular space] -> Cl- [cytosol]. chlorideion transport out via diffusion, encoded by unknown gene. PROTEIN_ASSOCIATION:Unknown
- 4-Hydroxy-benzylalcohol [cytosol] -> 4-Hydroxy-benzylalcohol [extracellular space]. transport of 4-hydroxybenzyl alcohol [extraorganism-cytosol](passive), encoded by unknown gene. PROTEIN_ASSOCIATION:Unknown
- H+ [extracellular space] + Cadaverine [cytosol] + L-Lysine [extracellular space] <-> H+ [cytosol] + L-Lysine [cytosol] + Cadaverine [extracellular space]. Lysine/Cadaverine antiporter, encoded by sma0678 or sma0684. PROTEIN_ASSOCIATION:(sma0678 or sma0684)
- H+ [extracellular space] + L-Lysine [cytosol] <-> H+ [cytosol] + L-Lysine [extracellular space]. L lysine transport out via proton antiport reversible, encoded by smc01425. PROTEIN_ASSOCIATION:smc01425
- ATP [cytosol] + H2O [cytosol] + Cu2+ [extracellular space] -> H+ [cytosol] + ADP [cytosol] + Phosphate [cytosol] + Cu2+ [cytosol]. Copper transport via ABC system, encoded by smc04128 or sma1013 or sma1087 or sma1209 or sma0771 or sma1163 or sma0621 or smb21578. PROTEIN_ASSOCIATION:(smc04128 or sma1013 or sma1087 or sma1209 or sma0771 or sma1163 or sma0621 or smb21578)
- ATP [cytosol] + H2O [cytosol] + Cu2+ [cytosol] -> H+ [cytosol] + ADP [cytosol] + Phosphate [cytosol] + Cu2+ [extracellular space]. Copper transporting ATPase (EC 3.6.3.-, 3.6.3.4, 3.A.3.-.-), encoded by sma1013 or smc04128 or sma1087 or sma1209 or sma1163 or sma0771 or smb21578 or sma0621. PROTEIN_ASSOCIATION:(sma1013 or smc04128 or sma1087 or sma1209 or sma1163 or sma0771 or smb21578 or sma0621)
- ATP [cytosol] + H2O [cytosol] + Zn2+ [extracellular space] -> H+ [cytosol] + ADP [cytosol] + Phosphate [cytosol] + Zn2+ [cytosol]. zinc transport via ABC system (EC 3.A.1.15.-, 7.2.2.s), encoded by smc04245 and smc04244 and smc04243. PROTEIN_ASSOCIATION:(smc04245 and smc04244 and smc04243)
- H+ [extracellular space] + Zn2+ [cytosol] + K+ [extracellular space] <-> H+ [cytosol] + Zn2+ [extracellular space] + K+ [cytosol]. ZN2t4, encoded by smc04167. PROTEIN_ASSOCIATION:smc04167
- ATP [cytosol] + H2O [cytosol] + Mg [extracellular space] -> H+ [cytosol] + ADP [cytosol] + Phosphate [cytosol] + Mg [cytosol]. Mg2 plus importing ATPase (EC 3.6.3.2, 7.2.2.m), encoded by unknown gene. PROTEIN_ASSOCIATION:Unknown
- Mg [cytosol] <-> Mg [extracellular space]. magnesium transport in/out via permease (no H+) (EC 1.A.35.-.-), encoded by smc00874 or smc00399 or smc00978. PROTEIN_ASSOCIATION:(smc00874 or smc00399 or smc00978)
- ATP [cytosol] + H2O [cytosol] + D-Ribose [extracellular space] -> H+ [cytosol] + ADP [cytosol] + Phosphate [cytosol] + D-Ribose [cytosol]. monosaccharide transporting ATPase (EC 3.6.3.17), encoded by (smb20503 or smb20507) and (smb20316 or smb20349) and unknown gene and (smb21342 or sma0198 or smb20502 or smb20672 or smb20315 or sma0197 or smb20352). PROTEIN_ASSOCIATION:((smb20503 or smb20507) and (smb20316 or smb20349) and Unknown and (smb21342 or sma0198 or smb20502 or smb20672 or smb20315 or sma0197 or smb20352))
- ATP [cytosol] + H2O [cytosol] + D-Ribose [cytosol] -> H+ [cytosol] + ADP [cytosol] + Phosphate [cytosol] + D-Ribose [extracellular space]. D-ribose transport out via ABC system (EC 3.A.1.2.-), encoded by (smb20503 or smb20507) and (smb20316 or smb20349) and (smb20315 or smb20352 or sma0197 or smb21342 or smb20502 or sma0198 or smb20672) and unknown gene. PROTEIN_ASSOCIATION:((smb20503 or smb20507) and (smb20316 or smb20349) and (smb20315 or smb20352 or sma0197 or smb21342 or smb20502 or sma0198 or smb20672) and Unknown)

Subsystem: Transport